A KEGG organism pathway
Organism: Yersinia pestis Harbin35 (Prokaryotes > Bacteria > Enterobacteria > Yersinia)
The steps and any description are KEGG's general ones. This genome's genes are matched to them by orthology.

Reaction sequence 1:
1. UDP-glucose => UDP-glucuronate. UDP-glucose + H2O + 2 NAD+ <=> UDP-glucuronate + 2 NADH + 2 H+ (R00286, EC 1.1.1.22). Catalysed by UDPglucose 6-dehydrogenase: CH55_562.
2. UDP-glucuronate => UDP-L-Ara4O. UDP-glucuronate + NAD+ <=> UDP-L-Ara4O + CO2 + NADH + H+ (R07658, EC 1.1.1.305). Catalysed by UDP-4-amino-4-deoxy-L-arabinose formyltransferase / UDP-glucuronic acid dehydrogenase (UDP-4-keto-hexauronic acid decarboxylating): CH55_496.
3. UDP-L-Ara4O => UDP-L-Ara4N. UDP-L-Ara4O + L-Glutamate <=> UDP-L-Ara4N + 2-Oxoglutarate (R07659, EC 2.6.1.87). Catalysed by UDP-4-amino-4-deoxy-L-arabinose-oxoglutarate aminotransferase: CH55_498.
4. UDP-L-Ara4N => UDP-L-Ara4FN. 10-Formyltetrahydrofolate + UDP-L-Ara4N <=> Tetrahydrofolate + UDP-L-Ara4FN (R07660, EC 2.1.2.13). Catalysed by UDP-4-amino-4-deoxy-L-arabinose formyltransferase / UDP-glucuronic acid dehydrogenase (UDP-4-keto-hexauronic acid decarboxylating): CH55_496.
5. UDP-L-Ara4FN => Undecaprenyl phosphate alpha-L-Ara4FN. UDP-L-Ara4FN + di-trans,poly-cis-Undecaprenyl phosphate <=> Undecaprenyl phosphate alpha-L-Ara4FN + UDP (R07661, EC 2.4.2.53). Catalysed by undecaprenyl-phosphate 4-deoxy-4-formamido-L-arabinose transferase: arnC (CH55_497).
6. Undecaprenyl phosphate alpha-L-Ara4FN => Undecaprenyl phosphate alpha-L-Ara4N. Undecaprenyl phosphate alpha-L-Ara4FN + H2O <=> Undecaprenyl phosphate alpha-L-Ara4N + Formate (R07662, EC 3.5.1.-). Catalysed by undecaprenyl phosphate-alpha-L-ara4FN deformylase: CH55_495.

Reaction sequence 2:
1. Sedoheptulose 7-phosphate <=> D-glycero-beta-D-manno-Heptose 7-phosphate (R05645, EC 5.3.1.28). Catalysed by D-sedoheptulose 7-phosphate isomerase: gmhA (CH55_1816).
2. D-glycero-beta-D-manno-Heptose 7-phosphate => D-glycero-beta-D-manno-Heptose 1,7-bisphosphate. ATP + D-glycero-beta-D-manno-Heptose 7-phosphate <=> ADP + D-glycero-beta-D-manno-Heptose 1,7-bisphosphate (R05646, EC 2.7.1.167). Catalysed by D-beta-D-heptose 7-phosphate kinase / D-beta-D-heptose 1-phosphate adenosyltransferase: rfaE1 (CH55_2159).
3. D-glycero-beta-D-manno-Heptose 1,7-bisphosphate => D-glycero-beta-D-manno-Heptose 1-phosphate. D-glycero-beta-D-manno-Heptose 1,7-bisphosphate + H2O <=> D-glycero-beta-D-manno-Heptose 1-phosphate + Orthophosphate (R05647, EC 3.1.3.82). Catalysed by D-glycero-D-manno-heptose 1,7-bisphosphate phosphatase: gmhB (CH55_3825).
4. D-glycero-beta-D-manno-Heptose 1-phosphate => ADP-D-glycero-beta-D-manno-heptose. ATP + D-glycero-beta-D-manno-Heptose 1-phosphate <=> Diphosphate + ADP-D-glycero-beta-D-manno-heptose (R05644, EC 2.7.7.70). Catalysed by D-beta-D-heptose 7-phosphate kinase / D-beta-D-heptose 1-phosphate adenosyltransferase: rfaE1.
5. ADP-D-glycero-beta-D-manno-heptose <=> ADP-L-glycero-beta-D-manno-heptose (R05176, EC 5.1.3.20). Catalysed by ADP-L-glycero-D-manno-heptose 6-epimerase: rfaD (CH55_3019).

Reaction sequence 3:
1. D-Ribulose 5-phosphate <=> D-Arabinose 5-phosphate. D-Arabinose 5-phosphate <=> D-Ribulose 5-phosphate (R01530, EC 5.3.1.13). Catalysed by arabinose-5-phosphate isomerase: CH55_2489.
2. D-Arabinose 5-phosphate => 3-Deoxy-D-manno-octulosonate 8-phosphate. 3-Deoxy-D-manno-octulosonate 8-phosphate + Orthophosphate <=> Phosphoenolpyruvate + D-Arabinose 5-phosphate + H2O (R03254, EC 2.5.1.55). Catalysed by 2-dehydro-3-deoxyphosphooctonate aldolase (KDO 8-P synthase): kdsA (CH55_713).
3. 3-Deoxy-D-manno-octulosonate 8-phosphate => 3-Deoxy-D-manno-octulosonate. 3-Deoxy-D-manno-octulosonate 8-phosphate + H2O <=> 3-Deoxy-D-manno-octulosonate + Orthophosphate (R03350, EC 3.1.3.45). Catalysed by 3-deoxy-D-manno-octulosonate 8-phosphate phosphatase (KDO 8-P phosphatase): kdsC (CH55_2490).
4. 3-Deoxy-D-manno-octulosonate => CMP-3-deoxy-D-manno-octulosonate. CTP + 3-Deoxy-D-manno-octulosonate <=> Diphosphate + CMP-3-deoxy-D-manno-octulosonate (R03351, EC 2.7.7.38). Catalysed by 3-deoxy-manno-octulosonate cytidylyltransferase (CMP-KDO synthetase): kdsB (CH55_1141).

Reaction sequence 4:
1. D-Glucose 1-phosphate => dTDP-glucose. dTTP + D-Glucose 1-phosphate <=> Diphosphate + dTDP-glucose (R02328, EC 2.7.7.24). Catalysed by glucose-1-phosphate thymidylyltransferase: rfbA (CH55_3149).
2. dTDP-glucose => dTDP-4-oxo-6-deoxy-D-glucose. dTDP-glucose <=> dTDP-4-oxo-6-deoxy-D-glucose + H2O (R06513, EC 4.2.1.46). Catalysed by dTDP-glucose 4,6-dehydratase: rfbB (CH55_3148).
3. dTDP-4-oxo-6-deoxy-D-glucose => dTDP-4-amino-4,6-dideoxy-D-galactose. dTDP-4-amino-4,6-dideoxy-D-galactose + 2-Oxoglutarate <=> dTDP-4-oxo-6-deoxy-D-glucose + L-Glutamate (R04438, EC 2.6.1.59). Catalysed by dTDP-4-amino-4,6-dideoxygalactose transaminase: wecE (CH55_3151).
4. dTDP-4-amino-4,6-dideoxy-D-galactose => dTDP-4-acetamido-4,6-dideoxy-alpha-D-galactose. Acetyl-CoA + dTDP-4-amino-4,6-dideoxy-D-galactose <=> CoA + dTDP-4-acetamido-4,6-dideoxy-alpha-D-galactose (R10142, EC 2.3.1.210). Catalysed by dTDP-4-amino-4,6-dideoxy-D-galactose acyltransferase: wecD (CH55_3150).

Reaction sequence 5:
1. GDP-mannose => GDP-4-dehydro-6-deoxy-D-mannose. GDP-mannose <=> GDP-4-dehydro-6-deoxy-D-mannose + H2O (R00888, EC 4.2.1.47). Catalysed by GDPmannose 4,6-dehydratase: CH55_1680, CH55_1681.
2. GDP-4-dehydro-6-deoxy-D-mannose => GDP-L-fucose. GDP-L-fucose + NADP+ <=> GDP-4-dehydro-6-deoxy-D-mannose + NADPH + H+ (R05692, EC 1.1.1.271). Catalysed by GDP-L-fucose synthase: fcl (CH55_1679).

Reaction sequence 6:
1. UDP-N-acetyl-alpha-D-glucosamine <=> UDP-N-acetyl-D-mannosamine (R00420, EC 5.1.3.14). Catalysed by UDP-N-acetylglucosamine 2-epimerase (non-hydrolysing): CH55_3146.
2. UDP-N-acetyl-D-mannosamine => UDP-N-acetyl-D-mannosaminouronate. UDP-N-acetyl-D-mannosamine + 2 NAD+ + H2O <=> UDP-N-acetyl-D-mannosaminouronate + 2 NADH + 2 H+ (R03317, EC 1.1.1.336). Catalysed by UDP-N-acetyl-D-mannosaminuronic acid dehydrogenase: CH55_3147.

Reaction sequence 7 (genes listed for only part of it):
1. D-Glucose 1-phosphate <=> CDP-glucose. CTP + D-Glucose 1-phosphate <=> Diphosphate + CDP-glucose (R00956, EC 2.7.7.33). Catalysed by glucose-1-phosphate cytidylyltransferase: rfbF (CH55_1693).
2. CDP-glucose => CDP-4-dehydro-6-deoxy-D-glucose. CDP-glucose <=> CDP-4-dehydro-6-deoxy-D-glucose + H2O (R02426, EC 4.2.1.45). Catalysed by CDP-glucose 4,6-dehydratase: rfbG (CH55_1692).
3. CDP-4-dehydro-6-deoxy-D-glucose => CDP-4-dehydro-3,6-dideoxy-D-glucose. CDP-4-dehydro-3,6-dideoxy-D-glucose + NAD+ + H2O <=> CDP-4-dehydro-6-deoxy-D-glucose + NADH + H+ (R03391, EC 1.17.1.1). Catalysed by CDP-4-dehydro-6-deoxyglucose reductase, E3: ascD (CH55_1694); CDP-4-dehydro-6-deoxyglucose reductase, E1: ddhC (CH55_1691). Alternatively: CDP-4-dehydro-3,6-dideoxy-D-glucose + NADP+ + H2O <=> CDP-4-dehydro-6-deoxy-D-glucose + NADPH + H+ (R03392, EC 1.17.1.1). Catalysed by CDP-4-dehydro-6-deoxyglucose reductase, E3: ascD; CDP-4-dehydro-6-deoxyglucose reductase, E1: ddhC.
4. CDP-4-dehydro-3,6-dideoxy-D-glucose => CDP-3,6-dideoxy-D-glucose. CDP-3,6-dideoxy-D-glucose + NADP+ <=> CDP-4-dehydro-3,6-dideoxy-D-glucose + NADPH + H+ (R04265, EC 1.1.1.342). Catalysed by CDP-paratose synthetase: CH55_1690.
5. CDP-3,6-dideoxy-D-glucose <=> CDP-3,6-dideoxy-D-mannose. Reaction R04266. No gene is listed for this step.

Reaction sequence 8 (genes listed for only part of it):
1. Sedoheptulose 7-phosphate <=> D-glycero-alpha-D-manno-Heptose 7-phosphate (R09769, EC 5.3.1.28). Catalysed by D-sedoheptulose 7-phosphate isomerase: gmhA.
2. D-glycero-alpha-D-manno-Heptose 7-phosphate => D-glycero-alpha-D-manno-Heptose 1,7-bisphosphate. Reaction R09770. No gene is listed for this step.
3. D-glycero-alpha-D-manno-Heptose 1,7-bisphosphate => D-glycero-alpha-D-manno-Heptose 1-phosphate. D-glycero-alpha-D-manno-Heptose 1,7-bisphosphate + H2O <=> D-glycero-alpha-D-manno-Heptose 1-phosphate + Orthophosphate (R09771, EC 3.1.3.83). Catalysed by D-glycero-D-manno-heptose 1,7-bisphosphate phosphatase: gmhB.
4. D-glycero-alpha-D-manno-Heptose 1-phosphate => GDP-D-glycero-alpha-D-manno-heptose. Reaction R09772. No gene is listed for this step.

Further reactions:
* N-Acetyl-D-mannosamine => N-Acetyl-D-mannosamine 6-phosphate. ATP + N-Acetyl-D-mannosamine <=> ADP + N-Acetyl-D-mannosamine 6-phosphate (R02705, EC 2.7.1.60). Catalysed by N-acylmannosamine kinase: nanK (CH55_4050).
* D-Mannose 1-phosphate <=> GDP-mannose. GTP + D-Mannose 1-phosphate <=> Diphosphate + GDP-mannose (R00885, EC 2.7.7.13). Catalysed by mannose-1-phosphate guanylyltransferase: CH55_1678.
* N-Acetylneuraminate => N-Acetyl-D-mannosamine. N-Acetylneuraminate <=> N-Acetyl-D-mannosamine + Pyruvate (R01811, EC 4.1.3.3). Catalysed by N-acetylneuraminate lyase: CH55_4047.
* D-Glucose 1-phosphate <=> UDP-glucose. UTP + D-Glucose 1-phosphate <=> Diphosphate + UDP-glucose (R00289, EC 2.7.7.9). Catalysed by UTP--glucose-1-phosphate uridylyltransferase: galU (CH55_998), galU (CH55_999).
* N-Acetyl-alpha-D-glucosamine 1-phosphate => UDP-N-acetyl-alpha-D-glucosamine. UTP + N-Acetyl-alpha-D-glucosamine 1-phosphate <=> Diphosphate + UDP-N-acetyl-alpha-D-glucosamine (R00416, EC 2.7.7.23). Catalysed by bifunctional UDP-N-acetylglucosamine pyrophosphorylase / glucosamine-1-phosphate N-acetyltransferase: glmU (CH55_2801).

Name of this pathway: O-Antigen nucleotide sugar biosynthesis - Yersinia pestis Harbin35
KEGG pathway ypj00541
Class: Metabolism > Glycan biosynthesis and metabolism

Modules complete in this genome:
* CMP-KDO biosynthesis, ribulose-5P => CMP-KDO (M00063)
* ADP-LDmanHep biosynthesis, sedoheptulose-7P => ADP-LDmanHep (M00064)
* Und-P-alpha-L-Ara4N biosynthesis, UDP-Glc => UDP-L-Ara4FN => Und-P-alpha-L-Ara4N (M00761)
* GDP-L-Fuc biosynthesis, GDP-Man => GDP-L-Fuc (M01016)
* UDP-ManNAcA biosynthesis, UDP-GlcNAc => UDP-ManNAcA (M01014)
* dTDP-D-Fuc4NAc biosynthesis, Glc-1P => dTDP-D-Fuc4NAc (M01025)
